Path2Models BMID000000142734: Benzoxazinoid biosynthesis
Organism: alpha proteobacterium HIMB5
1 reaction and 1 gene.
The model assigns no subsystems; reactions are grouped by the KEGG pathway of their KEGG reaction, so a group may be only a fragment of its pathway. Arrows are two-way because the pipeline did not curate directions.

reaction | equation | compartment | EC | gene rule | PMID
MNXR5141_i: (1S,2R)-1-C-(indol-3-yl)glycerol 3-phosphate D-glyceraldehyde-3-phosphate-lyase | indole + D-glyceraldehyde 3-phosphate <-> (1S,2R)-1-C-(indol-3-yl)glycerol 3-phosphate(2-) | intracellular | 4.1.2.8, 4.2.1.20 | HIMB5_00011730 | -